De Novo Triacylglycerol Biosynthesis TG(a-21:0/18:0/12:0) (PW147903)

Organism: Mus musculus
Category: Metabolic
Propagated by homology from PW038973

Summary:
A triglyceride (TG, triacylglycerol, TAG, or triacylglyceride) is an ester derived from glycerol and three fatty acids. Triglycerides are the main constituents of body fat in humans and other animals, as well as vegetable fat. They are also present in the blood to enable the bidirectional transference of adipose fat and blood glucose from the liver, and are a major component of human skin oils. (Wikipedia) De novo biosynthesis of triglycerides is also known as the phosphatidic acid pathway, and it is mainly associated with the liver and adipose tissue. All membrane-localized enzymes are coloured dark green in the image. First, dihydroxyacetone phosphate (or glycerone phosphate) from glycolysis is used by the cytosolic enzyme glycerol-3-phosphate dehydrogenase [NAD(+)] to synthesize sn-glycerol 3-phosphate. Second, the mitochondrial outer membrane enzyme glycerol-3-phosphate acyltransferase esterifies an acyl-group to the sn-1 position of sn-glycerol 3-phosphate to form 1-acyl-sn-glycerol 3-phosphate (lysophosphatidic acid or LPA). The next three steps are localized to the endoplasmic reticulum membrane. The enzyme 1-acyl-sn-glycerol-3-phosphate acyltransferase converts LPA into phosphatidic acid (1,2-diacyl-sn-glycerol 3-phosphate) by esterifying an acyl-group to the sn-2 position of the glycerol backbone. Next, magnesium-dependent phosphatidate phosphatase catalyzes the conversion of phosphatidic acid into diacylglycerol. Last, the enzyme diacylglycerol O-acyltransferase synthesizes triacylglycerol from diacylglycerol and a fatty acyl-CoA.

Reactions among these elements:
1. Dihydroxyacetone phosphate + NADH => Glycerol 3-phosphate + NAD; catalyst: Glycerol-3-phosphate dehydrogenase [NAD(+)], cytoplasmic (Gpd1)
2. Anteisoheneicosanoyl-CoA + Glycerol 3-phosphate => Coenzyme A + LysoPA(a-21:0/0:0); catalyst: Glycerol-3-phosphate acyltransferase (Gpam)
3. LysoPA(a-21:0/0:0) + Stearoyl-CoA => Coenzyme A + PA(a-21:0/18:0); catalyst: 1-Acyl-sn-glycerol-3-phosphate acyltransferase (Agpat2)
4. PA(a-21:0/18:0) + Water => DG(a-21:0/18:0/0:0) + Phosphate; catalyst: Phosphatidate phosphatase (Lpin1)
5. DG(a-21:0/18:0/0:0) + Lauroyl-CoA => TG(a-21:0/18:0/12:0) + Coenzyme A; catalyst: Diacylglycerol O-acyltransferase

Proteins:
Glycerol-3-phosphate dehydrogenase [NAD(+)], cytoplasmic (Gpd1, P13707)

Metabolites:
Anteisoheneicosanoyl-CoA; Coenzyme A; DG(a-21:0/18:0/0:0); Dihydroxyacetone phosphate; Glycerol 3-phosphate; Hydrogen Ion; Lauroyl-CoA; LysoPA(a-21:0/0:0); NAD; NADH; PA(a-21:0/18:0); Phosphate; Stearoyl-CoA; TG(a-21:0/18:0/12:0); Water